KBase model GCF_000190535.1: Valine, leucine and isoleucine degradation
Organism: Odoribacter splanchnicus DSM 20712
5 reactions and 5 genes.
The model file names no subsystems; reactions are grouped by the subsystem or pathway that their identifiers have in BiGG, VMH, KEGG or MetaCyc, so a group may be only a fragment of its pathway.

- 2-Oxoglutarate + L-Isoleucine <=> L-Glutamate + 3MOP in the cytosol. L-Isoleucine:2-oxoglutarate aminotransferase (EC 2.6.1.42), encoded by ODOSP_RS11315 and ODOSP_RS03420.
- 2-Oxoglutarate + L-Valine <=> L-Glutamate + 3-Methyl-2-oxobutanoate in the cytosol. L-Valine:2-oxoglutarate aminotransferase (EC 2.6.1.42, 2.6.1.6), encoded by ODOSP_RS11315 and ODOSP_RS03420.
- 2-Oxoglutarate + L-Leucine <=> L-Glutamate + 4MOP in the cytosol. L-Leucine:2-oxoglutarate aminotransferase (EC 2.6.1.42, 2.6.1.6, 2.6.1.67), encoded by ODOSP_RS11315 and ODOSP_RS03420.
- L-methylmalonyl-CoA <=> D-methylmalonyl-CoA in the cytosol. Methylmalonyl-CoA epimerase (EC 5.1.99.1), encoded by ODOSP_RS05210.
- L-methylmalonyl-CoA <=> Succinyl-CoA in the cytosol. (R)-Methylmalonyl-CoA CoA-carbonylmutase (EC 5.4.99.2), encoded by ODOSP_RS07625 and ODOSP_RS07620.

Genes: ODOSP_RS11315, ODOSP_RS03420, ODOSP_RS05210, ODOSP_RS07625, ODOSP_RS07620